Path2Models BMID000000141968: Biosynthesis of ansamycins
Organism: Rahnella aquatilis HX2
1 reaction and 4 genes.
The model assigns no subsystems; reactions are grouped by the KEGG pathway of their KEGG reaction, so a group may be only a fragment of its pathway. Arrows are two-way because the pipeline did not curate directions.

reaction | equation | compartment | EC | gene rule | PMID
sedoheptulose-7-phosphate:D-glyceraldehyde-3-phosphate glycolaldehydetransferase | sedoheptulose 7-phosphate(2-) + 1-deoxy-1-imino-D-erythrose 4-phosphate <-> 3-amino-3-deoxy-D-fructose 6-phosphate + D-ribose 5-phosphate | intracellular | 2.2.1.-, 2.2.1.1 | Q7S_05200 or Q7S_05995 or Q7S_06000 or Q7S_17745 | -